Pathway: Metabolic pathways - Erwinia sp. Ejp617 (part 8 of 8)
KEGG pathway erj01100
Organism: Erwinia sp. Ejp617 (Prokaryotes > Bacteria > Enterobacteria > Erwinia)
Derived from the reference map by orthology, which does not show that the pathway is active here.

[Further reactions]
* Glutathione disulfide <=> Glutathione. 2 Glutathione + ROOH <=> Glutathione disulfide + H2O + ROH (R12578, EC 1.11.1.27). Catalysed by glutathione-dependent peroxiredoxin: EJP617_13260.
* Pyridoxal <=> Pyridoxal phosphate. Pyridoxal phosphate + H2O <=> Pyridoxal + Orthophosphate (R00173, EC 3.1.3.74). Catalysed by pyridoxal phosphatase: EJP617_23240; sugar-phosphatase / pyridoxal phosphatase: yigL.
* L-Asparagine <=> L-Aspartate. L-Asparagine + H2O <=> L-Aspartate + Ammonia (R00485, EC 3.5.1.1). Catalysed by L-asparaginase: ansA (EJP617_30620); L-asparaginase / beta-aspartyl-peptidase: ybiK (EJP617_23980).
* L-Asparagine <=> L-Aspartate. ATP + L-Aspartate + L-Glutamine + H2O <=> AMP + Diphosphate + L-Asparagine + L-Glutamate (R00578, EC 6.3.5.4). Catalysed by asparagine synthase (glutamine-hydrolysing): asnB (EJP617_22590).
* ITP <=> IDP. ITP + H2O <=> IDP + Orthophosphate (R00719, EC 3.6.1.73). Catalysed by inosine/xanthosine triphosphatase: EJP617_04160.
* ITP <=> IMP. ITP + H2O <=> IMP + Diphosphate (R00720, EC 3.6.1.66). Catalysed by XTP/dITP diphosphohydrolase: EJP617_17460; nucleoside triphosphate diphosphatase: mazG.
* ITP <=> IDP. ATP + IDP <=> ADP + ITP (R00722, EC 2.7.4.6). Catalysed by nucleoside-diphosphate kinase: ndk.
* Ethanol <=> Acetaldehyde. Ethanol + NADP+ <=> Acetaldehyde + NADPH + H+ (R00746, EC 1.1.1.2). Catalysed by alcohol/geraniol dehydrogenase (NADP+): EJP617_09900; alcohol dehydrogenase (NADP+): EJP617_07830.
* Ethanol <=> Acetaldehyde. Ethanol + NAD+ <=> Acetaldehyde + NADH + H+ (R00754, EC 1.1.1.1). Catalysed by S-(hydroxymethyl)glutathione dehydrogenase / alcohol dehydrogenase: adhC; alcohol dehydrogenase, propanol-preferring: adhP.
* Mannitol <=> D-Fructose. Mannitol + NAD+ <=> D-Fructose + NADH + H+ (R00868, EC 1.1.1.11). Catalysed by D-arabinitol 4-dehydrogenase: dalD (EJP617_10990).
* D-Ribose <=> D-Ribose 5-phosphate. ATP + D-Ribose <=> ADP + D-Ribose 5-phosphate (R01051, EC 2.7.1.15). Catalysed by ribokinase: rbsK (EJP617_11920).
* ADP-ribose <=> D-Ribose 5-phosphate. ADP-ribose + H2O <=> AMP + D-Ribose 5-phosphate (R01054, EC 3.6.1.13, 3.6.1.-). Catalysed by ADP-ribose diphosphatase: nudF (EJP617_15900); ADP compounds hydrolase: yrfE (EJP617_09180).
* 2-Oxosuccinamate <=> Oxaloacetate. 2-Oxosuccinamate + H2O <=> Oxaloacetate + Ammonia (R00348, EC 3.5.1.3). Catalysed by omega-amidase: yafV.
* 5-Methylcytosine <=> Thymine. 5-Methylcytosine + H2O <=> Thymine + Ammonia (R01411, EC 3.5.4.1). Catalysed by cytosine/creatinine deaminase: codA.
* Deoxycytidine <=> dCMP. dCMP + H2O <=> Deoxycytidine + Orthophosphate (R01664, EC 3.1.3.5, 3.1.3.89, 3.1.3.-). Catalysed by 5'-nucleotidase: nagD; 5'/3'-nucleotidase: surE; 5'-deoxynucleotidase: yfbR; pyrimidine 5'-nucleotidase: yjjG; 5'-nucleotidase / UDP-sugar diphosphatase: ushA.
* Pyridoxal <=> Pyridoxamine. Pyridoxamine + H2O + Oxygen <=> Pyridoxal + Ammonia + Hydrogen peroxide (R01710, EC 1.4.3.5). Catalysed by pyridoxamine 5'-phosphate oxidase: pdxH.
* Pyridoxal <=> Pyridoxine. Pyridoxine + Oxygen <=> Pyridoxal + Hydrogen peroxide (R01711, EC 1.4.3.5). Catalysed by pyridoxamine 5'-phosphate oxidase: pdxH.
* (R)-S-Lactoylglutathione <=> (R)-Lactate. (R)-S-Lactoylglutathione + H2O <=> Glutathione + (R)-Lactate (R01736, EC 3.1.2.6). Catalysed by hydroxyacylglutathione hydrolase: gloB (EJP617_19710), EJP617_24630.
* 2-Keto-D-gluconic acid <=> D-Gluconic acid. D-Gluconic acid + NADP+ <=> 2-Keto-D-gluconic acid + NADPH + H+ (R01739, EC 1.1.1.215). Catalysed by glyoxylate/hydroxypyruvate/2-ketogluconate reductase: tkrA.
* 2-Keto-D-gluconic acid <=> D-Gluconic acid. D-Gluconic acid + FAD <=> 2-Keto-D-gluconic acid + FADH2 (R01741, EC 1.1.99.3). Catalysed by gluconate 2-dehydrogenase alpha chain: EJP617_07470; gluconate 2-dehydrogenase gamma chain: EJP617_07480; gluconate 2-dehydrogenase (acceptor) , cytochrome c subunit: EJP617_07460.
* O-Acetyl-L-homoserine <=> L-Homoserine. Acetyl-CoA + L-Homoserine <=> CoA + O-Acetyl-L-homoserine (R01776, EC 2.3.1.31). Catalysed by homoserine O-succinyltransferase/O-acetyltransferase: metA.
* Quinate <=> 3-Dehydroquinate. Quinate + PQQ <=> PQQH2 + 3-Dehydroquinate (R01873, EC 1.1.5.8). Catalysed by quinate dehydrogenase (quinone): quiA.
* O-Acetyl-L-homoserine <=> L-Homocysteine. O-Acetyl-L-homoserine + Thiosulfate + Thioredoxin + H+ <=> L-Homocysteine + Sulfite + Thioredoxin disulfide + Acetate (R02026). Catalysed by cystathionine gamma-synthase: metB.
* Mannitol <=> D-Mannitol 1-phosphate. D-Mannitol 1-phosphate + H2O <=> Mannitol + Orthophosphate (R02167, EC 3.1.3.22). Catalysed by mannitol-1-/sugar-/sorbitol-6-phosphatase: EJP617_34400; mannitol-1-/sugar-/sorbitol-6-/2-deoxyglucose-6-phosphatase: yniC (EJP617_27830).
* D-Mannitol 1-phosphate <=> D-Fructose 6-phosphate. D-Mannitol 1-phosphate + NAD+ <=> D-Fructose 6-phosphate + NADH + H+ (R00758, EC 1.1.1.17). Catalysed by mannitol-1-phosphate 5-dehydrogenase: mtlD (EJP617_11080).
* Arachidonate <=> Phosphatidylcholine. Phosphatidylcholine + H2O <=> 1-Acyl-sn-glycero-3-phosphocholine + Arachidonate (R01317, EC 3.1.1.4). Catalysed by phospholipase A1/A2: pldA.
* Nicotinamide-beta-riboside <=> Nicotinamide. Nicotinamide-beta-riboside + Orthophosphate <=> Nicotinamide + alpha-D-Ribose 1-phosphate (R02294, EC 2.4.2.1). Catalysed by purine-nucleoside phosphorylase: deoD.
* Nicotinamide-beta-riboside <=> Nicotinamide D-ribonucleotide. Nicotinamide D-ribonucleotide + H2O <=> Nicotinamide-beta-riboside + Orthophosphate (R02323, EC 3.1.3.5). Catalysed by 5'-nucleotidase: nagD; 5'/3'-nucleotidase: surE; 5'-nucleotidase / UDP-sugar diphosphatase: ushA.
* Nicotinamide D-ribonucleotide <=> NAD+. NAD+ + H2O <=> AMP + Nicotinamide D-ribonucleotide (R00103, EC 3.6.1.22, 3.6.1.9). Catalysed by NAD+ diphosphatase: nudC; nucleoside triphosphate diphosphatase: mazG.
* Nicotinamide D-ribonucleotide <=> NAD+. ATP + Nicotinamide D-ribonucleotide <=> Diphosphate + NAD+ (R00137, EC 2.7.7.1, 2.7.7.18). Catalysed by nicotinate-nucleotide adenylyltransferase: nadD; HTH-type transcriptional regulator, transcriptional repressor of NAD biosynthesis genes: nadR.
* Nicotinamide D-ribonucleotide <=> Nicotinate D-ribonucleotide. Nicotinamide D-ribonucleotide + H2O <=> Nicotinate D-ribonucleotide + Ammonia (R02322, EC 3.5.1.42). Catalysed by nicotinamide-nucleotide amidase: cinA (EJP617_19380).
* Nicotinamide-beta-riboside <=> Nicotinamide D-ribonucleotide. ATP + Nicotinamide-beta-riboside <=> ADP + Nicotinamide D-ribonucleotide (R02324, EC 2.7.1.22). Catalysed by HTH-type transcriptional regulator, transcriptional repressor of NAD biosynthesis genes: nadR.
* Deoxycytidine <=> Deoxyuridine. Deoxycytidine + H2O <=> Deoxyuridine + Ammonia (R02485, EC 3.5.4.5). Catalysed by cytidine deaminase: cdd.
* Deoxyuridine <=> dUMP. ATP + Deoxyuridine <=> ADP + dUMP (R02099, EC 2.7.1.21). Catalysed by thymidine kinase: tdk.
* Deoxyuridine <=> dUMP. dUMP + H2O <=> Deoxyuridine + Orthophosphate (R02102, EC 3.1.3.5, 3.1.3.89, 3.1.3.-). Catalysed by 5'-nucleotidase: nagD; 5'/3'-nucleotidase: surE; 5'-deoxynucleotidase: yfbR; pyrimidine 5'-nucleotidase: yjjG; 5'-nucleotidase / UDP-sugar diphosphatase: ushA.
* Deoxyuridine <=> Uracil. Deoxyuridine + Orthophosphate <=> Uracil + 2-Deoxy-D-ribose 1-phosphate (R02484, EC 2.4.2.3, 2.4.2.4, 2.4.2.1). Catalysed by uridine phosphorylase: udp; thymidine phosphorylase: deoA; purine-nucleoside phosphorylase: deoD.
* (R)-Lactaldehyde <=> Methylglyoxal. (R)-Lactaldehyde + NAD+ <=> Methylglyoxal + NADH + H+ (R02527, EC 1.1.1.79). Catalysed by glyoxylate/hydroxypyruvate reductase: EJP617_32410.
* (R)-S-Lactoylglutathione <=> Methylglyoxal. (R)-S-Lactoylglutathione <=> Glutathione + Methylglyoxal (R02530, EC 4.4.1.5). Catalysed by lactoylglutathione lyase: gloA (EJP617_28320).
* Mannitol <=> D-Mannitol 1-phosphate. Protein N(pi)-phospho-L-histidine + Mannitol <=> Protein histidine + D-Mannitol 1-phosphate (R02704, EC 2.7.1.197). Catalysed by mannitol PTS system EIICBA or EIICB component: mtlA (EJP617_11070).
* beta-D-Fructose 6-phosphate <=> alpha-D-Glucose 6-phosphate. alpha-D-Glucose 6-phosphate <=> beta-D-Fructose 6-phosphate (R02740, EC 5.3.1.9). Catalysed by glucose-6-phosphate isomerase: pgi.
* 2-Deoxy-D-ribose 1-phosphate <=> 2-Deoxy-D-ribose 5-phosphate (R02749, EC 5.4.2.7). Catalysed by phosphopentomutase: deoB.
* 2-Deoxy-D-ribose 5-phosphate <=> D-Glyceraldehyde 3-phosphate. 2-Deoxy-D-ribose 5-phosphate <=> D-Glyceraldehyde 3-phosphate + Acetaldehyde (R01066, EC 4.1.2.4). Catalysed by deoxyribose-phosphate aldolase: deoC2 (EJP617_04350).
* 2-Deoxy-D-ribose 5-phosphate <=> Deoxyribose. 2-Deoxy-D-ribose 5-phosphate + ADP <=> Deoxyribose + ATP (R02750, EC 2.7.1.15). Catalysed by ribokinase: rbsK.
* 3-Oxoacyl-[acyl-carrier protein] <=> (3R)-3-Hydroxyacyl-[acyl-carrier protein]. (3R)-3-Hydroxyacyl-[acyl-carrier protein] + NADP+ <=> 3-Oxoacyl-[acyl-carrier protein] + NADPH + H+ (R02767, EC 1.1.1.100). Catalysed by 3-oxoacyl-[acyl-carrier protein] reductase: fabG.
* (3R)-3-Hydroxyacyl-[acyl-carrier protein] <=> trans-2,3-Dehydroacyl-[acyl-carrier protein]. (3R)-3-Hydroxyacyl-[acyl-carrier protein] <=> trans-2,3-Dehydroacyl-[acyl-carrier protein] + H2O (R10208, EC 4.2.1.59). Catalysed by 3-hydroxyacyl-[acyl-carrier protein] dehydratase / trans-2-decenoyl-[acyl-carrier protein] isomerase: fabA; 3-hydroxyacyl-[acyl-carrier-protein] dehydratase: fabZ.
* UDP-N-acetylmuramoyl-L-alanine <=> UDP-N-acetylmuramoyl-L-alanyl-D-glutamate. ATP + UDP-N-acetylmuramoyl-L-alanine + D-Glutamate <=> ADP + Orthophosphate + UDP-N-acetylmuramoyl-L-alanyl-D-glutamate (R02783, EC 6.3.2.9). Catalysed by UDP-N-acetylmuramoylalanine--D-glutamate ligase: murD (EJP617_03530).
* UDP-N-acetylmuramoyl-L-alanyl-gamma-D-glutamyl-L-lysine <=> UDPMurNAc(oyl-L-Ala-D-gamma-Glu-L-Lys-D-Ala-D-Ala). ATP + UDP-N-acetylmuramoyl-L-alanyl-gamma-D-glutamyl-L-lysine + D-Alanyl-D-alanine <=> ADP + Orthophosphate + UDPMurNAc(oyl-L-Ala-D-gamma-Glu-L-Lys-D-Ala-D-Ala) (R04573, EC 6.3.2.10). Catalysed by UDP-N-acetylmuramoyl-tripeptide--D-alanyl-D-alanine ligase: murF.
* UDPMurNAc(oyl-L-Ala-D-gamma-Glu-L-Lys-D-Ala-D-Ala) <=> MurAc(oyl-L-Ala-D-gamma-Glu-L-Lys-D-Ala-D-Ala)-diphospho-undecaprenol. UDPMurNAc(oyl-L-Ala-D-gamma-Glu-L-Lys-D-Ala-D-Ala) + di-trans,poly-cis-Undecaprenyl phosphate <=> UMP + MurAc(oyl-L-Ala-D-gamma-Glu-L-Lys-D-Ala-D-Ala)-diphospho-undecaprenol (R05629, EC 2.7.8.13). Catalysed by phospho-N-acetylmuramoyl-pentapeptide-transferase: mraY.
* MurAc(oyl-L-Ala-D-gamma-Glu-L-Lys-D-Ala-D-Ala)-diphospho-undecaprenol <=> Undecaprenyl-diphospho-N-acetylmuramoyl-(N-acetylglucosamine)-L-alanyl-gamma-D-glutamyl-L-lysyl-D-alanyl-D-alanine. MurAc(oyl-L-Ala-D-gamma-Glu-L-Lys-D-Ala-D-Ala)-diphospho-undecaprenol + UDP-N-acetyl-alpha-D-glucosamine <=> Undecaprenyl-diphospho-N-acetylmuramoyl-(N-acetylglucosamine)-L-alanyl-gamma-D-glutamyl-L-lysyl-D-alanyl-D-alanine + UDP (R05662, EC 2.4.1.227). Catalysed by UDP-N-acetylglucosamine--N-acetylmuramyl-(pentapeptide) pyrophosphoryl-undecaprenol N-acetylglucosamine transferase: murG.
* XTP <=> Xanthosine 5'-phosphate. XTP + H2O <=> Xanthosine 5'-phosphate + Diphosphate (R02720, EC 3.6.1.66). Catalysed by XTP/dITP diphosphohydrolase: EJP617_17460.
* Pantetheine <=> Pantetheine 4'-phosphate. ATP + Pantetheine <=> ADP + Pantetheine 4'-phosphate (R02971, EC 2.7.1.33). Catalysed by type I pantothenate kinase: coaA.
* UDP-N-acetylmuramoyl-L-alanine <=> UDP-N-acetylmuramate. ATP + UDP-N-acetylmuramate + L-Alanine <=> ADP + Orthophosphate + UDP-N-acetylmuramoyl-L-alanine (R03193, EC 6.3.2.8). Catalysed by UDP-N-acetylmuramate--alanine ligase: murC (EJP617_03500).
* O-Acetyl-L-homoserine <=> L-Cystathionine. O-Acetyl-L-homoserine + L-Cysteine <=> L-Cystathionine + Acetate (R03217, EC 2.5.1.48). Catalysed by cystathionine gamma-synthase: metB.
* 2',3'-Cyclic AMP <=> 3'-AMP. 2',3'-Cyclic AMP + H2O <=> 3'-AMP (R03537, EC 3.1.4.16). Catalysed by 2',3'-cyclic-nucleotide 2'-phosphodiesterase / 3'-nucleotidase: cpdB (EJP617_05830).
* 3'-AMP <=> Adenosine. 3'-AMP + H2O <=> Adenosine + Orthophosphate (R01562, EC 3.1.3.6). Catalysed by 2',3'-cyclic-nucleotide 2'-phosphodiesterase / 3'-nucleotidase: cpdB; 5'/3'-nucleotidase: surE.
* 2',3'-Cyclic UMP <=> 3'-UMP. 2',3'-Cyclic UMP + H2O <=> 3'-UMP (R03538, EC 3.1.4.16). Catalysed by 2',3'-cyclic-nucleotide 2'-phosphodiesterase / 3'-nucleotidase: cpdB.
* 3'-UMP <=> Uridine. 3'-UMP + H2O <=> Uridine + Orthophosphate (R01877, EC 3.1.3.6). Catalysed by 2',3'-cyclic-nucleotide 2'-phosphodiesterase / 3'-nucleotidase: cpdB; 5'/3'-nucleotidase: surE.
* Carbamate <=> Carbamoyl phosphate. ATP + Carbamate <=> ADP + Carbamoyl phosphate (R01395, EC 6.3.5.5). Catalysed by carbamoyl-phosphate synthase large subunit: carB; carbamoyl-phosphate synthase small subunit: carA.
* L-Selenocysteine <=> L-Alanine + Hydrogen selenide. L-Selenocysteine + Reduced acceptor <=> Hydrogen selenide + L-Alanine + Acceptor (R03599, EC 4.4.1.16). Catalysed by cysteine desulfurase / selenocysteine lyase: sufS (EJP617_28160).
* Selenophosphoric acid <=> L-Selenocysteinyl-tRNA(Sec). L-Seryl-tRNA(Sec) + Selenophosphoric acid <=> L-Selenocysteinyl-tRNA(Sec) + Orthophosphate (R08219, EC 2.9.1.1). Catalysed by L-seryl-tRNA(Ser) seleniumtransferase: selA (EJP617_05610).
* Linoleate <=> Phosphatidylcholine. Phosphatidylcholine + H2O <=> 1-Acyl-sn-glycero-3-phosphocholine + Linoleate (R07064, EC 3.1.1.4). Catalysed by phospholipase A1/A2: pldA.
* Glutaminyl-tRNA <=> L-Glutamine. ATP + L-Glutamine + tRNA(Gln) <=> AMP + Diphosphate + Glutaminyl-tRNA (R03652, EC 6.1.1.18). Catalysed by glutaminyl-tRNA synthetase: glnS (EJP617_22650).
* 2',3'-Cyclic CMP <=> 3'-CMP. 2',3'-Cyclic CMP + H2O <=> 3'-CMP (R03929, EC 3.1.4.16). Catalysed by 2',3'-cyclic-nucleotide 2'-phosphodiesterase / 3'-nucleotidase: cpdB.
* 3'-CMP <=> Cytidine. 3'-CMP + H2O <=> Cytidine + Orthophosphate (R02370, EC 3.1.3.6). Catalysed by 2',3'-cyclic-nucleotide 2'-phosphodiesterase / 3'-nucleotidase: cpdB; 5'/3'-nucleotidase: surE.
* 3-Hydroxyisovaleryl-CoA <=> 3-Methylcrotonyl-CoA. 3-Hydroxyisovaleryl-CoA <=> 3-Methylcrotonyl-CoA + H2O (R04137, EC 4.2.1.17). Catalysed by 3-hydroxyacyl-CoA dehydrogenase / enoyl-CoA hydratase / 3-hydroxybutyryl-CoA epimerase: fadJ; 3-hydroxyacyl-CoA dehydrogenase / enoyl-CoA hydratase / 3-hydroxybutyryl-CoA epimerase / enoyl-CoA isomerase: fadB.
* Globoside <=> alpha-D-Galactosyl-(1->4)-beta-D-galactosyl-(1->4)-beta-D-glucosyl-(1<->1)-ceramide. alpha-D-Galactosyl-(1->4)-beta-D-galactosyl-(1->4)-beta-D-glucosyl-(1<->1)-ceramide + N-Acetyl-D-galactosamine <=> Globoside + H2O (R04184, EC 3.2.1.52). Catalysed by hexosaminidase: EJP617_15370.
* (2S,3S)-3-Hydroxy-2-methylbutanoyl-CoA <=> 2-Methylacetoacetyl-CoA. (2S,3S)-3-Hydroxy-2-methylbutanoyl-CoA + NAD+ <=> 2-Methylacetoacetyl-CoA + NADH + H+ (R04203, EC 1.1.1.35). Catalysed by 3-hydroxyacyl-CoA dehydrogenase / enoyl-CoA hydratase / 3-hydroxybutyryl-CoA epimerase: fadJ; 3-hydroxyacyl-CoA dehydrogenase / enoyl-CoA hydratase / 3-hydroxybutyryl-CoA epimerase / enoyl-CoA isomerase: fadB.
* (2S,3S)-3-Hydroxy-2-methylbutanoyl-CoA <=> 2-Methylbut-2-enoyl-CoA. (2S,3S)-3-Hydroxy-2-methylbutanoyl-CoA <=> 2-Methylbut-2-enoyl-CoA + H2O (R04204, EC 4.2.1.17). Catalysed by 3-hydroxyacyl-CoA dehydrogenase / enoyl-CoA hydratase / 3-hydroxybutyryl-CoA epimerase: fadJ; 3-hydroxyacyl-CoA dehydrogenase / enoyl-CoA hydratase / 3-hydroxybutyryl-CoA epimerase / enoyl-CoA isomerase: fadB.
* N-Acetyl-D-galactosaminyl-(N-acetylneuraminyl)-D-galactosyl-D-glucosylceramide <=> GM3. N-Acetyl-D-galactosaminyl-(N-acetylneuraminyl)-D-galactosyl-D-glucosylceramide + H2O <=> GM3 + N-Acetyl-D-galactosamine (R04586, EC 3.2.1.52). Catalysed by hexosaminidase: EJP617_15370.
* L-Selenocysteine <=> L-Selenocystathionine. O-Phosphorylhomoserine + L-Selenocysteine <=> L-Selenocystathionine + Orthophosphate (R04944, EC 2.5.1.48). Catalysed by cystathionine gamma-synthase: metB.
* L-Selenocystathionine <=> Selenohomocysteine. L-Selenocystathionine + H2O <=> Selenohomocysteine + Ammonia + Pyruvate (R04941, EC 4.4.1.13). Catalysed by cysteine-S-conjugate beta-lyase: metC; cysteine-S-conjugate beta-lyase: EJP617_31470.
* Selenohomocysteine <=> L-Selenomethionine. Selenohomocysteine + 5-Methyltetrahydropteroyltri-L-glutamate <=> L-Selenomethionine + Tetrahydropteroyltri-L-glutamate (R09365, EC 2.1.1.14). Catalysed by 5-methyltetrahydropteroyltriglutamate--homocysteine methyltransferase: metE.
* L-Selenomethionine <=> Methaneselenol. L-Selenomethionine + H2O <=> Methaneselenol + Ammonia + 2-Oxobutanoate (R04770, EC 4.4.1.11). Catalysed by methionine-gamma-lyase: mdeA.
* L-Selenomethionine <=> Selenomethionyl-tRNA(Met). ATP + L-Selenomethionine + tRNA(Met) <=> AMP + Diphosphate + Selenomethionyl-tRNA(Met) (R04773, EC 6.1.1.10). Catalysed by methionyl-tRNA synthetase: metG (EJP617_33370).
* L-Selenocysteine <=> L-Selenocystathionine. O-Succinyl-L-homoserine + L-Selenocysteine <=> L-Selenocystathionine + Succinate (R04946, EC 2.5.1.48). Catalysed by cystathionine gamma-synthase: metB.
* GA2 <=> Lactosylceramide. GA2 + H2O <=> Lactosylceramide + N-Acetyl-D-galactosamine (R03492, EC 3.2.1.52). Catalysed by hexosaminidase: EJP617_15370.
* 2',3'-Cyclic GMP <=> Guanosine 3'-phosphate. 2',3'-Cyclic GMP + H2O <=> Guanosine 3'-phosphate (R05135, EC 3.1.4.16). Catalysed by 2',3'-cyclic-nucleotide 2'-phosphodiesterase / 3'-nucleotidase: cpdB.
* Guanosine 3'-phosphate <=> Guanosine. Guanosine 3'-phosphate + H2O <=> Guanosine + Orthophosphate (R02148, EC 3.1.3.6). Catalysed by 2',3'-cyclic-nucleotide 2'-phosphodiesterase / 3'-nucleotidase: cpdB; 5'/3'-nucleotidase: surE.
* trans-3-Chloroallyl aldehyde <=> trans-3-Chloro-2-propene-1-ol. trans-3-Chloro-2-propene-1-ol + NAD+ <=> trans-3-Chloroallyl aldehyde + NADH + H+ (R05233, EC 1.1.1.1). Catalysed by S-(hydroxymethyl)glutathione dehydrogenase / alcohol dehydrogenase: adhC; alcohol dehydrogenase, propanol-preferring: adhP.
* cis-3-Chloroallyl aldehyde <=> cis-3-Chloro-2-propene-1-ol. cis-3-Chloro-2-propene-1-ol + NAD+ <=> cis-3-Chloroallyl aldehyde + NADH + H+ (R05234, EC 1.1.1.1). Catalysed by S-(hydroxymethyl)glutathione dehydrogenase / alcohol dehydrogenase: adhC; alcohol dehydrogenase, propanol-preferring: adhP.
* cis-2-Chloro-4-carboxymethylenebut-2-en-1,4-olide <=> 2-Chloromaleylacetate. cis-2-Chloro-4-carboxymethylenebut-2-en-1,4-olide + H2O <=> 2-Chloromaleylacetate (R05511, EC 3.1.1.45). Catalysed by carboxymethylenebutenolidase: dlhH.
* D-Arabitol <=> D-Xylulose. D-Arabitol + NAD+ <=> D-Xylulose + NADH + H+ (R05604, EC 1.1.1.11). Catalysed by D-arabinitol 4-dehydrogenase: dalD.
* Reduced riboflavin <=> Riboflavin. Reduced riboflavin + NADP+ <=> Riboflavin + NADPH + H+ (R05707, EC 1.5.1.41). Catalysed by NAD(P)H-flavin reductase: fre.
* D-Sorbitol <=> Sorbitol 6-phosphate. Protein N(pi)-phospho-L-histidine + D-Sorbitol <=> Protein histidine + Sorbitol 6-phosphate (R05820, EC 2.7.1.198). Catalysed by glucitol/sorbitol PTS system EIIA component: srlB (EJP617_05220); glucitol/sorbitol PTS system EIIB component: srlE (EJP617_05230); glucitol/sorbitol PTS system EIIC component: srlA (EJP617_05240).
* Sorbitol 6-phosphate <=> D-Fructose 6-phosphate. Sorbitol 6-phosphate + NAD+ <=> D-Fructose 6-phosphate + NADH + H+ (R07133, EC 1.1.1.140). Catalysed by sorbitol-6-phosphate 2-dehydrogenase: srlD (EJP617_05210).
* L-Allothreonine <=> Glycine. L-Allothreonine <=> Glycine + Acetaldehyde (R06171, EC 4.1.2.48). Catalysed by threonine aldolase: EJP617_24250.
* 1-(1-Alkenyl)-sn-glycero-3-phosphoethanolamine <=> O-1-Alk-1-enyl-2-acyl-sn-glycero-3-phosphoethanolamine. O-1-Alk-1-enyl-2-acyl-sn-glycero-3-phosphoethanolamine + H2O <=> 1-(1-Alkenyl)-sn-glycero-3-phosphoethanolamine + Carboxylate (R07379, EC 3.1.1.4). Catalysed by phospholipase A1/A2: pldA.
* 4-Fluoromuconolactone <=> 2-Maleylacetate. 4-Fluoromuconolactone + H2O <=> 2-Maleylacetate + Hydrofluoric acid (R08121, EC 3.1.1.45). Catalysed by carboxymethylenebutenolidase: dlhH.
* Ethanol <=> Acetaldehyde. Ethanol + Ubiquinone <=> Acetaldehyde + Ubiquinol (R09479, EC 1.1.5.5). Catalysed by alcohol dehydrogenase (quinone), cytochrome c subunit: EJP617_07460.
* Reduced riboflavin <=> Riboflavin. Reduced riboflavin + NAD+ <=> Riboflavin + NADH + H+ (R09750, EC 1.5.1.41). Catalysed by NAD(P)H-flavin reductase: fre.
* 1D-chiro-Inositol <=> 1-Keto-D-chiro-inositol. 1D-chiro-Inositol + NAD+ <=> 1-Keto-D-chiro-inositol + NADH + H+ (R09951, EC 1.1.1.369). Catalysed by myo-inositol 2-dehydrogenase / D-chiro-inositol 1-dehydrogenase: iolG.
* Linamarin <=> Acetone cyanohydrin. Linamarin + H2O <=> Acetone cyanohydrin + beta-D-Glucose (R10040, EC 3.2.1.21). Catalysed by beta-glucosidase: bglX.
* Biotin sulfoxide <=> Biotin. Biotin sulfoxide + NADPH + H+ <=> Biotin + NADP+ + H2O (R10127, EC 1.-.-.-). Catalysed by biotin/methionine sulfoxide reductase: bisC (EJP617_18170).
* L-Allothreonine <=> L-2-Amino-3-oxobutanoic acid. L-Allothreonine + NADP+ <=> L-2-Amino-3-oxobutanoic acid + NADPH + H+ (R10851, EC 1.1.1.381). Catalysed by 3-hydroxy acid dehydrogenase / malonic semialdehyde reductase: ydfG.
* (S)-2-Aminobutanoate <=> 2-Oxobutanoate. (S)-2-Aminobutanoate + 2-Oxoglutarate <=> 2-Oxobutanoate + L-Glutamate (R10991, EC 2.6.1.42). Catalysed by branched-chain amino acid aminotransferase: ilvE, EJP617_32610.
* (S)-2-Aminobutanoate <=> gamma-L-Glutamyl-L-2-aminobutyrate. ATP + L-Glutamate + (S)-2-Aminobutanoate <=> ADP + Orthophosphate + gamma-L-Glutamyl-L-2-aminobutyrate (R10993, EC 6.3.2.2). Catalysed by glutamate---cysteine ligase: gshA.
* gamma-L-Glutamyl-L-2-aminobutyrate <=> Ophthalmate. ATP + gamma-L-Glutamyl-L-2-aminobutyrate + Glycine <=> ADP + Orthophosphate + Ophthalmate (R10994, EC 6.3.2.3). Catalysed by glutathione synthase: rimK.
* Isomaltose <=> D-Glucose. Isomaltose + H2O <=> alpha-D-Glucose + D-Glucose (R01718, EC 3.2.1.10). Catalysed by oligo-1,6-glucosidase: palI.
* Oxamate <=> Oxalate. Oxamate + H2O <=> Oxalate + Ammonia (R11617, EC 3.5.1.126). Catalysed by oxamate amidohydrolase: ggt (EJP617_19850).
* H. pylori KDO2-lipid IVA <=> Stearoyl-KDO2-lipid IVA. Octadecanoyl-[acyl-carrier protein] + H. pylori KDO2-lipid IVA <=> Stearoyl-KDO2-lipid IVA + Acyl-carrier protein (R12193, EC 2.3.1.-). Catalysed by Kdo2-lipid IVA lauroyltransferase/acyltransferase: htrB.
* Acyl-[acyl-carrier protein] <=> Acyl phosphate. Acyl-[acyl-carrier protein] + Orthophosphate <=> Acyl phosphate + Acyl-carrier protein (R12240, EC 2.3.1.274). Catalysed by phosphate acyltransferase: plsX (EJP617_25720).
* Daidzin <=> Daidzein. Daidzin + H2O <=> Daidzein + beta-D-Glucose (R13051, EC 3.2.1.21). Catalysed by beta-glucosidase: bglX.
* Acyl-[acyl-carrier protein] + Malonyl-[acyl-carrier protein] <=> 3-Oxoacyl-[acyl-carrier protein] + CO2 + Acyl-carrier protein (R02768, EC 2.3.1.179, 2.3.1.41). Catalysed by 3-oxoacyl-[acyl-carrier-protein] synthase I: fabB; 3-oxoacyl-[acyl-carrier-protein] synthase II: fabF.

[Other genes on the map]
* atpB (EJP617_11710): F0F1 ATP synthase subunit [K02108]
* atpF (EJP617_11690): F0F1 ATP synthase subunit [K02109]
* atpE (EJP617_11700): F0F1 ATP synthase subunit [K02110]
* atpA (EJP617_11670): F0F1 ATP synthase subunit alpha [K02111; EC 7.1.2.2, 7.2.2.1]
* atpD (EJP617_11650): F0F1 ATP synthase subunit beta [K02112; EC 7.1.2.2, 7.2.2.1]
* atpH (EJP617_11680): F0F1 ATP synthase subunit delta [K02113]
* atpC (EJP617_11640): F0F1 ATP synthase subunit epsilon [K02114]
* atpG (EJP617_11660): F0F1 ATP synthase subunit gamma [K02115]
* cyoC (EJP617_21040): Cytochrome o ubiquinol oxidase subunit III [K02299]
* cyoD (EJP617_21030): Cytochrome o ubiquinol oxidase protein CyoD [K02300]
* nagB (EJP617_22630): glucosamine-6-phosphate deaminase [K02564; EC 3.5.99.6]
* waaC (EJP617_12540): ADP-heptose:LPS heptosyl transferase I [K02841; EC 2.4.99.23]
* waaF (EJP617_12550): ADP-heptose:LPS heptosyltransferase II [K02843; EC 2.4.99.24]
* EJP617_12470: Glycosyl transferase, group 1 [K02844; EC 2.4.1.-]
* waaL (EJP617_12520): O-antigen ligase [K02847; EC 2.4.99.26]
* waaQ (EJP617_12480): Putative heptosyl III transferase WaaQ (Glycosyl transferase, family 9) [K02849; EC 2.4.99.25]
* ftsI (EJP617_03570): Peptidoglycan synthetase [K03587; EC 3.4.16.4]
* EJP617_18440: Peptidoglycan synthetase [K03587; EC 3.4.16.4]
* mtgA (EJP617_14870): monofunctional biosynthetic peptidoglycan transglycosylase [K03814; EC 2.4.99.28]
* ndh (EJP617_25910): NADH dehydrogenase [K03885; EC 1.6.5.9]
* mrcB (EJP617_02520): penicillin-binding protein 1b [K05365; EC 2.4.99.28, 3.4.16.4]
* mrcA (EJP617_09170): peptidoglycan synthetase [K05366; EC 2.4.99.28, 3.4.16.4]
* EJP617_22410: penicillin-binding protein 2 [K05515; EC 3.4.16.4]
* dacA (EJP617_22380): D-alanyl-D-alanine carboxypeptidase, fraction [K07258; EC 3.4.16.4]
* dacC (EJP617_24030): D-alanyl-D-alanine carboxypeptidase [K07258; EC 3.4.16.4]
* EJP617_15130: D-alanyl-D-alanine carboxypeptidase/endopeptidase [K07259; EC 3.4.16.4, 3.4.21.-]
* ycgM (EJP617_30810): hypothetical protein [K29029; EC 5.3.2.2]

[Modules complete in this genome]
* Valine/isoleucine biosynthesis, pyruvate => valine / 2-oxobutanoate => isoleucine (M00019)
* Serine biosynthesis, glycerate-3P => serine (M00020)
* Cysteine biosynthesis, serine => cysteine (M00021)
* Shikimate pathway, phosphoenolpyruvate + erythrose-4P => chorismate (M00022)
* Tryptophan biosynthesis, chorismate => tryptophan (M00023)
* Phenylalanine biosynthesis, chorismate => phenylpyruvate => phenylalanine (M00024)
* Tyrosine biosynthesis, chorismate => HPP => tyrosine (M00025)
* Riboflavin biosynthesis, plants and bacteria, GTP => riboflavin/FMN/FAD (M00125)
* Tetrahydrofolate biosynthesis, GTP => THF (M00126)
* C10-C20 isoprenoid biosynthesis, bacteria (M00364)
* Histidine biosynthesis, PRPP => histidine (M00026)
* Ornithine biosynthesis, glutamate => ornithine (M00028)
* De novo purine biosynthesis, PRPP + glutamine => IMP (M00048)
* Adenine ribonucleotide biosynthesis, IMP => ADP,ATP (M00049)
* Guanine ribonucleotide biosynthesis, IMP => GDP,GTP (M00050)
* De novo pyrimidine biosynthesis, glutamine (+ PRPP) => UMP (M00051)
* Pyrimidine ribonucleotide biosynthesis, UMP => UDP/UTP,CDP/CTP (M00052)
* Deoxyribonucleotide biosynthesis, ADP/GDP/CDP/UDP => dATP/dGTP/dCTP/dUTP (M00053)
* Methionine salvage pathway (M00034)
* beta-Oxidation, acyl-CoA synthesis (M00086)
* Polyamine biosynthesis, arginine => agmatine => putrescine => spermidine (M00133)
* KDO2-lipid A biosynthesis, Raetz pathway, LpxL-LpxM type (M00060)
* CMP-KDO biosynthesis, ribulose-5P => CMP-KDO (M00063)
* ADP-LDmanHep biosynthesis, sedoheptulose-7P => ADP-LDmanHep (M00064)
* Histidine degradation, histidine => N-formiminoglutamate => glutamate (M00045)
* NADH:quinone oxidoreductase, prokaryotes (M00144)
* Succinate dehydrogenase, prokaryotes (M00149)
* Citrate cycle, first carbon oxidation, oxaloacetate => 2-oxoglutarate (M00010)
* Citrate cycle, second carbon oxidation, 2-oxoglutarate => oxaloacetate (M00011)
* Glycolysis, core module involving three-carbon compounds (M00002)
* Gluconeogenesis, oxaloacetate => fructose-6P (M00003)
* Pentose phosphate pathway (Pentose phosphate cycle) (M00004)
* PRPP biosynthesis, ribose-5P => PRPP (M00005)
* Pentose phosphate pathway, oxidative phase, glucose-6P => ribulose-5P (M00006)
* Glycolysis (Embden-Meyerhof pathway), glucose => pyruvate (M00001)
* NAD biosynthesis, aspartate => quinolinate => NAD (M00115)
* Ubiquinone biosynthesis, prokaryotes, chorismate (+ polyprenyl-PP) => ubiquinol (M00117)
* Glutathione biosynthesis, glutamate => glutathione (M00118)
* Pantothenate biosynthesis, valine/L-aspartate => pantothenate (M00119)
* Pentose phosphate pathway, non-oxidative phase, fructose-6P => ribose-5P (M00007)
* Citrate cycle (TCA cycle, Krebs cycle) (M00009)
* Proline biosynthesis, glutamate => proline (M00015)
* Lysine biosynthesis, succinyl-DAP pathway, aspartate => lysine (M00016)
* Methionine biosynthesis, aspartate => homoserine => methionine (M00017)
* Threonine biosynthesis, aspartate => homoserine => threonine (M00018)
* Coenzyme A biosynthesis, pantothenate => CoA (M00120)
* Heme biosynthesis, plants and bacteria, glutamate => heme (M00121)
* Biotin biosynthesis, pimeloyl-ACP/CoA => biotin (M00123)
* Pyridoxal phosphate biosynthesis, erythrose-4P => pyridoxal-P (M00124)
* C5 isoprenoid biosynthesis, non-mevalonate pathway (M00096)
* Assimilatory sulfate reduction, sulfate => H2S (M00176)
* UDP-Glc biosynthesis, Glc => UDP-Glc (M00549)
* Betaine biosynthesis, choline => betaine (M00555)
* Glycine cleavage system (M00621)
* Galactose degradation, Leloir pathway, galactose => alpha-D-glucose-1P (M00632)
* Und-P-alpha-L-Ara4N biosynthesis, UDP-Glc => UDP-L-Ara4FN => Und-P-alpha-L-Ara4N (M00761)
* Cytochrome o ubiquinol oxidase (M00417)
* UDP-Gal biosynthesis, Gal => UDP-Gal (M00554)
* Isoleucine biosynthesis, threonine => 2-oxobutanoate => isoleucine (M00570)
* F-type ATPase, prokaryotes and chloroplasts (M00157)
* Phosphate acetyltransferase-acetate kinase pathway, acetyl-CoA => acetate (M00579)
* Leucine biosynthesis, 2-oxoisovalerate => 2-oxoisocaproate (M00432)
* Fatty acid biosynthesis, initiation (M00082)
* Fatty acid biosynthesis, elongation (M00083)
* CAM (Crassulacean acid metabolism), dark (M00168)
* Pyruvate oxidation, pyruvate => acetyl-CoA (M00307)
* beta-Oxidation (M00087)
* Phosphatidylethanolamine (PE) biosynthesis, PA => PS => PE (M00093)
* Arginine biosynthesis, ornithine => arginine (M00844)
* Siroheme biosynthesis, glutamyl-tRNA => siroheme (M00846)
* Glycogen degradation, glycogen => glucose-6P (M00855)
* Kanosamine biosynthesis, glucose-6P => kanosamine (M00877)
* Glycogen biosynthesis, glucose-1P => glycogen/starch (M00854)
* Arginine succinyltransferase pathway, arginine => glutamate (M00879)
* Lipoic acid biosynthesis, plants and bacteria, octanoyl-ACP => dihydrolipoyl-E2/H (M00881)
* Molybdenum cofactor biosynthesis, GTP => molybdenum cofactor (M00880)
* Pyrimidine deoxyribonucleotide biosynthesis, UDP => dTTP (M00938)
* Hydroxyproline degradation, trans-4-hydroxy-L-proline => 2-oxoglutarate (M00948)
* Proline degradation, proline => glutamate (M00970)
* UDP-GlcNAc biosynthesis, prokaryotes, Fru-6P => UDP-GlcNAc (M00909)
* Thiamine salvage pathway, HMP/HET => TMP (M00899)
* UDP-MurNAc biosynthesis, Fru-6P => UDP-MurNAc (M00995)
* PreQ1 biosynthesis, GTP => 7-Aminomethyl-7-deazaguanine (M00988)
* UDP-GlcA/GalA biosynthesis, UDP-Glc => UDP-GlcA => UDP-GalA (M00999)
* UDP-ManNAcA biosynthesis, UDP-GlcNAc => UDP-ManNAcA (M01014)
* UDP-Galf biosynthesis, UDP-Glc => UDP-Galf (M01004)
* dTDP-D-Fuc4NAc biosynthesis, Glc-1P => dTDP-D-Fuc4NAc (M01025)

[Related pathways]
* Glycolysis / Gluconeogenesis; Citrate cycle (TCA cycle); Pentose phosphate pathway; Pentose and glucuronate interconversions; Fructose and mannose metabolism; Galactose metabolism; Ascorbate and aldarate metabolism; Fatty acid biosynthesis; Fatty acid degradation; Ubiquinone and other terpenoid-quinone biosynthesis; Oxidative phosphorylation; Arginine biosynthesis; Purine metabolism; Pyrimidine metabolism; Alanine, aspartate and glutamate metabolism; Glycine, serine and threonine metabolism; Monobactam biosynthesis; Cysteine and methionine metabolism; Valine, leucine and isoleucine degradation; Valine, leucine and isoleucine biosynthesis; Lysine biosynthesis; Lysine degradation; Arginine and proline metabolism; Carbapenem biosynthesis; Histidine metabolism; Tyrosine metabolism; Phenylalanine metabolism; Chlorocyclohexane and chlorobenzene degradation; Benzoate degradation; Fluorobenzoate degradation; Tryptophan metabolism; Phenylalanine, tyrosine and tryptophan biosynthesis; Novobiocin biosynthesis; beta-Alanine metabolism; Taurine and hypotaurine metabolism; Selenocompound metabolism; Cyanoamino acid metabolism; D-Amino acid metabolism; Glutathione metabolism; Starch and sucrose metabolism; Other glycan degradation; Amino sugar and nucleotide sugar metabolism; Streptomycin biosynthesis; Polyketide sugar unit biosynthesis; Acarbose and validamycin biosynthesis; Lipopolysaccharide biosynthesis; O-Antigen nucleotide sugar biosynthesis; O-Antigen repeat unit biosynthesis; Exopolysaccharide biosynthesis; Peptidoglycan biosynthesis; Teichoic acid biosynthesis; Glycerolipid metabolism; Inositol phosphate metabolism; Glycerophospholipid metabolism; Ether lipid metabolism; alpha-Linolenic acid metabolism; Sphingolipid metabolism; Pyruvate metabolism; Toluene degradation; Chloroalkane and chloroalkene degradation; Naphthalene degradation; Aminobenzoate degradation; Glyoxylate and dicarboxylate metabolism; Nitrotoluene degradation; Propanoate metabolism; Butanoate metabolism; C5-Branched dibasic acid metabolism; One carbon pool by folate; Methane metabolism; Carbon fixation by Calvin cycle; Other carbon fixation pathways; Thiamine metabolism; Riboflavin metabolism; Vitamin B6 metabolism; Nicotinate and nicotinamide metabolism; Pantothenate and CoA biosynthesis; Biotin metabolism; Lipoic acid metabolism; Folate biosynthesis; Porphyrin metabolism; Terpenoid backbone biosynthesis; Pinene, camphor and geraniol degradation; Nitrogen metabolism; Sulfur metabolism; Caprolactam degradation; Degradation of flavonoids; Biosynthesis of various other secondary metabolites; Biosynthesis of various antibiotics; Biosynthesis of various plant secondary metabolites; Biosynthesis of unsaturated fatty acids
